2702.96 (emmamglass/bacterialvaginosis_interactions): Sphingolipid metabolism
Organism: Gardnerella vaginalis
6 reactions and 6 genes.
The model file names no subsystems; reactions are grouped by the subsystem or pathway that their identifiers have in BiGG, VMH, KEGG or MetaCyc, so a group may be only a fragment of its pathway.
The model names genes by KEGG entries, such as vir:X953_15095. These are probably homologs, not this organism's own genes.

reaction | equation | compartment | EC | gene rule | PMID
Sulfatide sulfohydrolase | Sulfatide + H2O <=> Sulfate + Cerebroside + H+ | cytosol | 3.1.6.1, 3.1.6.8 | vir:X953_15095 | -
Acylneuraminyl hydrolase | 5-acetamido-3,5-dideoxy-D-glycero-beta-D-galacto-non-2-ulopyranosonate + Cerebroside <=> GM4 + H2O | cytosol | 3.2.1.18 | bsca:BBSC_2316 | -
Digalactosylceramide galactohydrolase | Digalactosylceramide + H2O <=> beta D-Galactose + Cerebroside | cytosol | 3.2.1.22 | sij:SCIP_0052 | -
R06099 | LacCer + H2O <=> alpha-D-Galactose + Glucocerebroside | cytosol | 3.2.1.23 | bde:BDP_0222 or bdn:BBDE_1563 | -
D-Glucosyl-N-acylsphingosine glucohydrolase | H2O + Glucocerebroside <=> Ceramide + ALPHA-D-GLUCOSE | cytosol | 3.2.1.45 | sij:SCIP_1055 | -
Sphinganine-1-phosphate pamlmitaldehyde-lyase | Sphinganine 1-phosphate <=> Phosphoethanolamine + Hexadecanal | cytosol | 4.1.2.27 | - | -

Genes: vir:X953_15095, bde:BDP_0222, bdn:BBDE_1563, bsca:BBSC_2316, sij:SCIP_0052, sij:SCIP_1055